AGORA2 Blautia luti DSM 14534: Fructose and mannose metabolism
Organism: Blautia luti DSM 14534
13 reactions and 16 genes.

1. D-Fructose 1-Phosphate D-Glyceraldehyde-3-Phosphate-Lyase (FBA2), EC 4.1.2.13
   D-Fructose 1-phosphate <-> Dihydroxyacetone phosphate + D-Glyceraldehyde  (cytosol)
   Genes: Blautia_luti_DSM_14534.RAST.CDS.1505 or Blautia_luti_DSM_14534.RAST.CDS.668

2. Rhamnulose-1-phosphate aldolase (RMPA), EC 4.1.2.19
   L-Rhamnulose 1-phosphate <-> Dihydroxyacetone phosphate + (S)-lactaldehyde  (cytosol)
   Genes: Blautia_luti_DSM_14534.RAST.CDS.3576

3. L-fucose isomerase (FCI), EC 5.3.1.25
   L-fucose <-> L-fuculose  (cytosol)
   Genes: Blautia_luti_DSM_14534.RAST.CDS.1501

4. Hexokinase (D-Mannose:ATP) (HEX4), EC 2.7.1.1, 2.7.1.7
   ATP + D-Mannose -> ADP + H+ + D-Mannose 6-phosphate  (cytosol)

5. Mannose-6-Phosphate Isomerase (MAN6PI), EC 5.3.1.8
   D-Mannose 6-phosphate <-> D-Fructose 6-phosphate  (cytosol)
   Genes: Blautia_luti_DSM_14534.RAST.CDS.3538

6. D-Fructose-6-phosphate D-erythrose-4-phosphate-lyase (F6PE4PL), EC 4.1.2.22
   D-Fructose 6-phosphate + phosphate -> Acetyl phosphate + D-Erythrose 4-phosphate + H2O  (cytosol)
   Genes: Blautia_luti_DSM_14534.RAST.CDS.569

7. Phosphomannomutase (PMANM), EC 5.4.2.8
   D-Mannose 1-phosphate <-> D-Mannose 6-phosphate  (cytosol)
   Genes: Blautia_luti_DSM_14534.RAST.CDS.336

8. Hexokinase (D-Fructose:ATP) (HEX7), EC 2.7.1.1, 2.7.1.4
   ATP + D-Fructose -> ADP + D-Fructose 6-phosphate + H+  (cytosol)
   Genes: Blautia_luti_DSM_14534.RAST.CDS.2016

9. Mannose-1-Phosphate Guanylyltransferase (GDP) (MAN1PT2), EC 2.7.7.22
   GDP + H+ + D-Mannose 1-phosphate -> GDP-alpha-D-mannose(2-) + phosphate  (cytosol)
   Genes: Blautia_luti_DSM_14534.RAST.CDS.2092

10. GDP-D-Mannose Dehydratase (GMAND), EC 4.2.1.47
   GDP-alpha-D-mannose(2-) -> GDP-4-dehydro-6-deoxy-alpha-D-mannose(2-) + H2O  (cytosol)
   Genes: Blautia_luti_DSM_14534.RAST.CDS.2360 or Blautia_luti_DSM_14534.RAST.CDS.2094

11. GDP-L-Fucose Synthase (GFUCS), EC 1.1.1.271
   GDP-4-dehydro-6-deoxy-alpha-D-mannose(2-) + H+ + NADPH -> GDP-L-fucose(2-) + NADP+  (cytosol)
   Genes: Blautia_luti_DSM_14534.RAST.CDS.2093

12. Alpha-galactosidase (EC 3.2.1.22) (MANA4)
   H2O + mannotriose (beta-1,4) <-> D-Galactose + Melibiose  (cytosol)
   Genes: Blautia_luti_DSM_14534.RAST.CDS.3551 or Blautia_luti_DSM_14534.RAST.CDS.3508 or Blautia_luti_DSM_14534.RAST.CDS.1447

13. rhamnulokinase (RMK), EC 2.7.1.5
   ATP + L-Rhamnulose -> ADP + H+ + L-Rhamnulose 1-phosphate  (cytosol)
   Genes: Blautia_luti_DSM_14534.RAST.CDS.1519